A KEGG organism pathway
Organism: Mycobacterium tuberculosis RGTB423 (Prokaryotes > Bacteria > Actinomycetota > Mycobacterium)
The steps and any description are KEGG's general ones. This genome's genes are matched to them by orthology.
Only part of this genome's gene assignments is listed here.

Reaction sequence 1:
Step 1: IMP => Xanthosine 5'-phosphate. IMP + NAD+ + H2O <=> Xanthosine 5'-phosphate + NADH + H+ (R01130, EC 1.1.1.205). Catalysed by IMP dehydrogenase: MRGA423_21480, MRGA423_21485.
Step 2: Xanthosine 5'-phosphate => GMP. ATP + Xanthosine 5'-phosphate + Ammonia <=> AMP + Diphosphate + GMP (R01230, EC 6.3.5.2). Catalysed by GMP synthase (glutamine-hydrolysing): guaA (MRGA423_21405). Alternatively: ATP + Xanthosine 5'-phosphate + L-Glutamine + H2O <=> AMP + Diphosphate + GMP + L-Glutamate (R01231, EC 6.3.5.2). Catalysed by GMP synthase (glutamine-hydrolysing): guaA.
Step 3: GMP <=> GDP. ATP + GMP <=> ADP + GDP (R00332, EC 2.7.4.8). Catalysed by guanylate kinase: gmk (MRGA423_08705).
Step 4: GDP <=> GTP. ATP + GDP <=> ADP + GTP (R00330, EC 2.7.4.6). Catalysed by nucleoside-diphosphate kinase: ndk (MRGA423_15240).

Reaction sequence 2:
Step 1: IMP => N6-(1,2-Dicarboxyethyl)-AMP. GTP + IMP + L-Aspartate <=> GDP + Orthophosphate + N6-(1,2-Dicarboxyethyl)-AMP (R01135, EC 6.3.4.4). Catalysed by adenylosuccinate synthase: MRGA423_02240.
Step 2: N6-(1,2-Dicarboxyethyl)-AMP => AMP. N6-(1,2-Dicarboxyethyl)-AMP <=> Fumarate + AMP (R01083, EC 4.3.2.2). Catalysed by adenylosuccinate lyase: MRGA423_04855.
Step 3: AMP <=> ADP. ATP + AMP <=> 2 ADP (R00127, EC 2.7.4.3). Catalysed by adenylate kinase: adk (MRGA423_04555).
Step 4: ADP <=> ATP. ATP + NDP <=> ADP + Nucleoside triphosphate (R00331, EC 2.7.4.6). Catalysed by nucleoside-diphosphate kinase: ndk.

Reaction sequence 3:
Step 1: ADP => dADP. dADP + Thioredoxin disulfide + H2O <=> Thioredoxin + ADP (R02017, EC 1.17.4.1). Catalysed by ribonucleoside-diphosphate reductase alpha chain: MRGA423_03560; ribonucleoside-diphosphate reductase beta chain: MRGA423_01490, nrdF1 (MRGA423_12300), nrdF2 (MRGA423_18965).
Step 2: dADP <=> dATP. ATP + dADP <=> ADP + dATP (R01137, EC 2.7.4.6). Catalysed by nucleoside-diphosphate kinase: ndk.
Step 3: New starting compound: GDP => dGDP. dGDP + Thioredoxin disulfide + H2O <=> GDP + Thioredoxin (R02019, EC 1.17.4.1). Catalysed by ribonucleoside-diphosphate reductase alpha chain: MRGA423_03560; ribonucleoside-diphosphate reductase beta chain: MRGA423_01490, nrdF1, nrdF2.
Step 4: dGDP <=> dGTP. ATP + dGDP <=> ADP + dGTP (R01857, EC 2.7.4.6). Catalysed by nucleoside-diphosphate kinase: ndk.
Step 5: New starting compound: CDP => dCDP. dCDP + Thioredoxin disulfide + H2O <=> Thioredoxin + CDP (R02024, EC 1.17.4.1). Catalysed by ribonucleoside-diphosphate reductase alpha chain: MRGA423_03560; ribonucleoside-diphosphate reductase beta chain: MRGA423_01490, nrdF1, nrdF2.
Step 6: dCDP => dCTP. ATP + dCDP <=> ADP + dCTP (R02326, EC 2.7.4.6). Catalysed by nucleoside-diphosphate kinase: ndk.
Step 7: New starting compound: UDP => dUDP. dUDP + Thioredoxin disulfide + H2O <=> Thioredoxin + UDP (R02018, EC 1.17.4.1). Catalysed by ribonucleoside-diphosphate reductase alpha chain: MRGA423_03560; ribonucleoside-diphosphate reductase beta chain: MRGA423_01490, nrdF1, nrdF2.
Step 8: dUDP => dUTP. ATP + dUDP <=> ADP + dUTP (R02331, EC 2.7.4.6). Catalysed by nucleoside-diphosphate kinase: ndk.

Reaction sequence 4 (genes listed for only part of it):
Step 1: 5-Phospho-alpha-D-ribose 1-diphosphate + L-Glutamine => 5-Phosphoribosylamine. Reaction R01072.
Step 2: 5-Phosphoribosylamine => 5'-Phosphoribosylglycinamide. Reaction R04144.
Step 3: 5'-Phosphoribosylglycinamide => 5'-Phosphoribosyl-N-formylglycinamide. Reaction R04325 or R06974.
Step 4: 5'-Phosphoribosyl-N-formylglycinamide => 2-(Formamido)-N1-(5'-phosphoribosyl)acetamidine. ATP + 5'-Phosphoribosyl-N-formylglycinamide + L-Glutamine + H2O <=> ADP + Orthophosphate + 2-(Formamido)-N1-(5'-phosphoribosyl)acetamidine + L-Glutamate (R04463, EC 6.3.5.3). Catalysed by phosphoribosylformylglycinamidine synthase subunit PurS: MRGA423_04945; phosphoribosylformylglycinamidine synthase subunit PurQ / glutaminase: MRGA423_04950; phosphoribosylformylglycinamidine synthase subunit PurL: MRGA423_05035.
Step 5: 2-(Formamido)-N1-(5'-phosphoribosyl)acetamidine => Aminoimidazole ribotide. Reaction R04208.
Step 6: Aminoimidazole ribotide => 5-Carboxyamino-1-(5-phospho-D-ribosyl)imidazole. ATP + Aminoimidazole ribotide + HCO3- <=> ADP + Orthophosphate + 5-Carboxyamino-1-(5-phospho-D-ribosyl)imidazole (R07404, EC 6.3.4.18). Catalysed by 5-(carboxyamino)imidazole ribonucleotide synthase: MRGA423_20545.
Step 7: 5-Carboxyamino-1-(5-phospho-D-ribosyl)imidazole <=> 1-(5-Phospho-D-ribosyl)-5-amino-4-imidazolecarboxylate (R07405, EC 5.4.99.18). Catalysed by 5-(carboxyamino)imidazole ribonucleotide mutase: MRGA423_20535, MRGA423_20540.
Step 8: 1-(5-Phospho-D-ribosyl)-5-amino-4-imidazolecarboxylate <=> 1-(5'-Phosphoribosyl)-5-amino-4-(N-succinocarboxamide)-imidazole. ATP + 1-(5-Phospho-D-ribosyl)-5-amino-4-imidazolecarboxylate + L-Aspartate <=> ADP + Orthophosphate + 1-(5'-Phosphoribosyl)-5-amino-4-(N-succinocarboxamide)-imidazole (R04591, EC 6.3.2.6). Catalysed by phosphoribosylaminoimidazole-succinocarboxamide synthase: MRGA423_04880.
Step 9: 1-(5'-Phosphoribosyl)-5-amino-4-(N-succinocarboxamide)-imidazole <=> 1-(5'-Phosphoribosyl)-5-amino-4-imidazolecarboxamide. 1-(5'-Phosphoribosyl)-5-amino-4-(N-succinocarboxamide)-imidazole <=> Fumarate + 1-(5'-Phosphoribosyl)-5-amino-4-imidazolecarboxamide (R04559, EC 4.3.2.2). Catalysed by adenylosuccinate lyase: MRGA423_04855.
Step 10: 1-(5'-Phosphoribosyl)-5-amino-4-imidazolecarboxamide => 1-(5'-Phosphoribosyl)-5-formamido-4-imidazolecarboxamide. 10-Formyltetrahydrofolate + 1-(5'-Phosphoribosyl)-5-amino-4-imidazolecarboxamide <=> Tetrahydrofolate + 1-(5'-Phosphoribosyl)-5-formamido-4-imidazolecarboxamide (R04560, EC 2.1.2.3). Catalysed by phosphoribosylaminoimidazolecarboxamide formyltransferase / IMP cyclohydrolase: purH (MRGA423_05995).
Step 11: 1-(5'-Phosphoribosyl)-5-formamido-4-imidazolecarboxamide <=> IMP. IMP + H2O <=> 1-(5'-Phosphoribosyl)-5-formamido-4-imidazolecarboxamide (R01127, EC 3.5.4.10). Catalysed by phosphoribosylaminoimidazolecarboxamide formyltransferase / IMP cyclohydrolase: purH.

Further reactions:
- Adenosine => Inosine. Adenosine + H2O <=> Inosine + Ammonia (R01560, EC 3.5.4.4). Catalysed by adenosine deaminase: MRGA423_20825.
- Inosine <=> Hypoxanthine. Inosine + Orthophosphate <=> Hypoxanthine + alpha-D-Ribose 1-phosphate (R01863, EC 2.4.2.1). Catalysed by purine-nucleoside phosphorylase: MRGA423_20765.
- Guanosine <=> Guanine. Guanosine + Orthophosphate <=> Guanine + alpha-D-Ribose 1-phosphate (R02147, EC 2.4.2.1). Catalysed by purine-nucleoside phosphorylase: MRGA423_20765.
- D-Ribose 5-phosphate => 5-Phospho-alpha-D-ribose 1-diphosphate. ATP + D-Ribose 5-phosphate <=> AMP + 5-Phospho-alpha-D-ribose 1-diphosphate (R01049, EC 2.7.6.1). Catalysed by ribose-phosphate pyrophosphokinase: MRGA423_06330.
- 1-(5'-Phosphoribosyl)-5-amino-4-imidazolecarboxamide <=> 5-Amino-4-imidazolecarboxyamide. 1-(5'-Phosphoribosyl)-5-amino-4-imidazolecarboxamide + Diphosphate <=> 5-Amino-4-imidazolecarboxyamide + 5-Phospho-alpha-D-ribose 1-diphosphate (R04378, EC 2.4.2.7). Catalysed by adenine phosphoribosyltransferase: MRGA423_16165.
- Adenine <=> Deoxyadenosine. Deoxyadenosine + Orthophosphate <=> Adenine + 2-Deoxy-D-ribose 1-phosphate (R02557, EC 2.4.2.1). Catalysed by purine-nucleoside phosphorylase: MRGA423_20765.
- dAMP <=> dADP. ATP + dAMP <=> ADP + dADP (R01547, EC 2.7.4.3). Catalysed by adenylate kinase: adk.
- Deoxyadenosine => Deoxyinosine. Deoxyadenosine + H2O <=> Deoxyinosine + Ammonia (R02556, EC 3.5.4.4). Catalysed by adenosine deaminase: MRGA423_20825.
- Deoxyinosine <=> Hypoxanthine. Deoxyinosine + Orthophosphate <=> Hypoxanthine + 2-Deoxy-D-ribose 1-phosphate (R02748, EC 2.4.2.1). Catalysed by purine-nucleoside phosphorylase: MRGA423_20765.
- AMP <=> Adenine. AMP + Diphosphate <=> Adenine + 5-Phospho-alpha-D-ribose 1-diphosphate (R00190, EC 2.4.2.7). Catalysed by adenine phosphoribosyltransferase: MRGA423_16165.
- Inosine => Hypoxanthine. Inosine + H2O <=> Hypoxanthine + D-Ribose (R01770, EC 3.2.2.1). Catalysed by purine nucleosidase: MRGA423_21380.
- Adenosine <=> AMP. ATP + Adenosine <=> ADP + AMP (R00185, EC 2.7.1.20). Catalysed by adenosine kinase: MRGA423_13700.
- Adenosine => Adenine. Adenosine + H2O <=> Adenine + D-Ribose (R01245, EC 3.2.2.1). Catalysed by purine nucleosidase: MRGA423_21380.
- Adenosine <=> Adenine. Adenosine + Orthophosphate <=> Adenine + alpha-D-Ribose 1-phosphate (R01561, EC 2.4.2.1). Catalysed by purine-nucleoside phosphorylase: MRGA423_20765.
- Xanthosine => Xanthine. Xanthosine + H2O <=> Xanthine + D-Ribose (R02143, EC 3.2.2.1). Catalysed by purine nucleosidase: MRGA423_21380.
- Xanthosine <=> Xanthine. Xanthosine + Orthophosphate <=> Xanthine + alpha-D-Ribose 1-phosphate (R02297, EC 2.4.2.1). Catalysed by purine-nucleoside phosphorylase: MRGA423_20765.
- Urea => HCO3- + Ammonia. Urea + 2 H2O <=> HCO3- + 2 Ammonia (R13420, EC 3.5.1.5). Catalysed by urease subunit alpha: ureC (MRGA423_11560); urease subunit beta: ureB (MRGA423_11555); urease subunit gamma: ureA (MRGA423_11550).
- ADP => P1,P4-Bis(5'-adenosyl)tetraphosphate. ADP + ATP <=> Orthophosphate + P1,P4-Bis(5'-adenosyl)tetraphosphate (R00126, EC 2.7.7.53). Catalysed by ATP adenylyltransferase: MRGA423_16340.
- ATP => AMP. ATP + H2O <=> AMP + Diphosphate (R00087, EC 3.6.1.9). Catalysed by nucleoside triphosphate diphosphatase: MRGA423_06360.
- ATP => 3',5'-Cyclic AMP. ATP <=> 3',5'-Cyclic AMP + Diphosphate (R00089, EC 4.6.1.1). Catalysed by adenylate cyclase: MRGA423_07890, MRGA423_22990.
- GMP => IMP. IMP + Ammonia + NADP+ <=> GMP + NADPH + H+ (R01134, EC 1.7.1.7). Catalysed by GMP reductase: MRGA423_11520.
- Guanosine => Guanine. Guanosine + H2O <=> Guanine + D-Ribose (R01677, EC 3.2.2.1). Catalysed by purine nucleosidase: MRGA423_21380.
- dGTP => dGMP. dGTP + H2O <=> dGMP + Diphosphate (R01855, EC 3.6.1.-). Catalysed by XTP/dITP diphosphohydrolase: MRGA423_08400.
- dGMP <=> dGDP. ATP + dGMP <=> ADP + dGDP (R02090, EC 2.7.4.8). Catalysed by guanylate kinase: gmk.
- N6-Succino-2-amino-2'-deoxyadenylate => dZMP. N6-Succino-2-amino-2'-deoxyadenylate <=> dZMP + Fumarate (R12851, EC 4.3.2.2). Catalysed by adenylosuccinate lyase: MRGA423_04855.
- dZMP => dZDP. dZMP + ATP <=> dZDP + ADP (R12852, EC 2.7.4.8). Catalysed by guanylate kinase: gmk.
- dZDP => dZTP. dZDP + ATP <=> dZTP + ADP (R12853, EC 2.7.4.6). Catalysed by nucleoside-diphosphate kinase: ndk.
- Deoxyguanosine <=> Guanine. Deoxyguanosine + Orthophosphate <=> Guanine + 2-Deoxy-D-ribose 1-phosphate (R01969, EC 2.4.2.1). Catalysed by purine-nucleoside phosphorylase: MRGA423_20765.
- dGTP => Deoxyguanosine. dGTP + H2O <=> Deoxyguanosine + Triphosphate (R01856, EC 3.1.5.1). Catalysed by dGTPase: MRGA423_14585.
- GTP => GMP. GTP + H2O <=> GMP + Diphosphate (R00426, EC 3.6.1.9). Catalysed by nucleoside triphosphate diphosphatase: MRGA423_06360.
- Guanosine 3'-diphosphate 5'-triphosphate <=> Guanosine 3',5'-bis(diphosphate). Guanosine 3'-diphosphate 5'-triphosphate + H2O <=> Guanosine 3',5'-bis(diphosphate) + Orthophosphate (R03409, EC 3.6.1.11, 3.6.1.40). Catalysed by exopolyphosphatase / guanosine-5'-triphosphate,3'-diphosphate pyrophosphatase: MRGA423_03105, MRGA423_06395.
- GTP => 3',5'-Cyclic GMP. GTP <=> 3',5'-Cyclic GMP + Diphosphate (R00434, EC 4.6.1.1). Catalysed by adenylate cyclase: MRGA423_07890, MRGA423_22990.
- IDP <=> ITP. ATP + IDP <=> ADP + ITP (R00722, EC 2.7.4.6). Catalysed by nucleoside-diphosphate kinase: ndk.
- ITP => IMP. ITP + H2O <=> IMP + Diphosphate (R00720, EC 3.6.1.66). Catalysed by XTP/dITP diphosphohydrolase: MRGA423_08400; nucleoside triphosphate diphosphatase: MRGA423_06360.
- alpha-D-Ribose 1-phosphate <=> D-Ribose 5-phosphate (R01057, EC 5.4.2.2). Catalysed by phosphoglucomutase: MRGA423_19110.
- XTP => Xanthosine 5'-phosphate. XTP + H2O <=> Xanthosine 5'-phosphate + Diphosphate (R02720, EC 3.6.1.66). Catalysed by XTP/dITP diphosphohydrolase: MRGA423_08400.
- dIDP <=> dITP. ATP + dIDP <=> ADP + dITP (R03530, EC 2.7.4.6). Catalysed by nucleoside-diphosphate kinase: ndk.
- dITP => 2'-Deoxyinosine 5'-phosphate. dITP + H2O <=> 2'-Deoxyinosine 5'-phosphate + Diphosphate (R03531, EC 3.6.1.66). Catalysed by XTP/dITP diphosphohydrolase: MRGA423_08400.
- Sulfate => Adenylyl sulfate. ATP + Sulfate <=> Diphosphate + Adenylyl sulfate (R00529, EC 2.7.7.4). Catalysed by bifunctional enzyme CysN/CysC: MRGA423_08035; sulfate adenylyltransferase subunit 2: MRGA423_08030.
- Adenylyl sulfate => 3'-Phosphoadenylyl sulfate. ATP + Adenylyl sulfate <=> ADP + 3'-Phosphoadenylyl sulfate (R00509, EC 2.7.1.25). Catalysed by bifunctional enzyme CysN/CysC: MRGA423_08035.
- Adenylyl sulfate => P1,P4-Bis(5'-adenosyl)tetraphosphate. Adenylyl sulfate + ATP <=> Sulfate + P1,P4-Bis(5'-adenosyl)tetraphosphate (R01618, EC 2.7.7.53). Catalysed by ATP adenylyltransferase: MRGA423_16340.

This pathway is Purine metabolism - Mycobacterium tuberculosis RGTB423.
KEGG pathway mti00230
Class: Metabolism > Nucleotide metabolism

Modules complete in this genome:
- Adenine ribonucleotide biosynthesis, IMP => ADP,ATP (M00049)
- Guanine ribonucleotide biosynthesis, IMP => GDP,GTP (M00050)
- Deoxyribonucleotide biosynthesis, ADP/GDP/CDP/UDP => dATP/dGTP/dCTP/dUTP (M00053)
- PRPP biosynthesis, ribose-5P => PRPP (M00005)
